Gut microbiome atlas model msp_0344: Terpenoid backbone biosynthesis
Organism: [Anaerotruncus] sp. CAG:390 (metagenomic species pangenome msp_0344)
16 reactions.
The model file names no subsystems; reactions are grouped by the subsystem or pathway that their identifiers have in BiGG, VMH, KEGG or MetaCyc, so a group may be only a fragment of its pathway.

1. (R)-Mevalonate:NAD+ oxidoreductase (CoA-acetylating), EC 1.1.1.88
   2 NAD + CoA + Mevalonic acid <-> 2 NADH + 2 H+ + HMG-CoA  (cytosol)

2. ATP:(R)-5-phosphomevalonate phosphotransferase, EC 2.7.4.2
   ATP + 5-phosphomevalonate <-> ADP + 5-diphosphomevalonate  (cytosol)

3. ATP:(R)-5-diphosphomevalonate carboxy-lyase (dehydrating), EC 4.1.1.33
   ATP + 5-diphosphomevalonate -> ADP + Phosphate + CO2 + Isopentenyldiphosphate  (cytosol)

4. Isopentenyl-diphosphate delta3-delta2-isomerase, EC 5.3.3.2
   Isopentenyldiphosphate <-> DMAPP  (cytosol)

5. Dimethylallyl-diphosphate:isopentenyl-diphosphate, EC 2.5.1.1, 2.5.1.10, 2.5.1.29
   Isopentenyldiphosphate + DMAPP -> PPi + Geranyldiphosphate  (cytosol)

6. Geranyl-diphosphate:isopentenyl-diphosphate geranyltrans-transferase, EC 2.5.1.1, 2.5.1.10, 2.5.1.29
   Isopentenyldiphosphate + Geranyldiphosphate -> PPi + Farnesyldiphosphate  (cytosol)

7. trans,trans-Farnesyl-diphosphate:isopentenyl-diphosphate, EC 2.5.1.29
   Isopentenyldiphosphate + Farnesyldiphosphate -> PPi + Geranylgeranyl diphosphate  (cytosol)

8. Hexaprenyl-pyrophosphate-synthase, EC 2.5.1.83
   3 Isopentenyldiphosphate + Farnesyldiphosphate -> 3 PPi + all-trans-Hexaprenyl diphosphate  (cytosol)

9. di-trans,poly-cis-Decaprenyl-diphosphate:isopentenyl-diphosphate, EC 2.5.1.31
   7 Isopentenyldiphosphate + trans,trans,cis-Geranylgeranyl diphosphate -> 7 PPi + Bactoprenyl diphosphate  (cytosol)

10. CTP: 2-C-Methyl-D-erythritol 4-phosphate cytidylyltransferase, EC 2.7.7.60
   CTP + 2-C-methyl-D-erythritol4-phosphate <-> PPi + 4--cytidine5-diphospho-2-C-methyl-D-erythritol  (cytosol)

11. ATP: 4-(Cytidine 5'-diphospho)-2-C-methyl-D-erythritol, EC 2.7.1.148
   ATP + 4--cytidine5-diphospho-2-C-methyl-D-erythritol <-> ADP + 2-phospho-4--cytidine5-diphospho-2-C-methyl-D-erythritol  (cytosol)

12. 2-Phospho-4-(cytidine 5'-diphospho)-2-C-methyl-D-erythritol, EC 4.6.1.12
   CMP + 2-C-methyl-D-erythritol2-4-cyclodiphosphate -> 2-phospho-4--cytidine5-diphospho-2-C-methyl-D-erythritol  (cytosol)

13. 1-Deoxy-D-xylulose-5-phosphate isomeroreductase, EC 1.1.1.267
   NADP + 2-C-methyl-D-erythritol4-phosphate <-> NADPH + H+ + 1-deoxy-D-xylulose5-phosphate  (cytosol)

14. (E)-4-hydroxy-3-methylbut-2-en-1-yl-diphosphate:oxidized ferredoxinoxidoreductase (hydrating), EC 1.17.7.1
   2-C-methyl-D-erythritol2-4-cyclodiphosphate + 2 Reducedferredoxin <-> H2O + 1-Hydroxy-2-methyl-2-butenyl 4-diphosphate + 2 Oxidizedferredoxin  (cytosol)

15. isopentenyl-diphosphate:NAD(P)+ oxidoreductase, EC 1.17.1.2
   NADPH + H+ + 1-Hydroxy-2-methyl-2-butenyl 4-diphosphate -> H2O + NADP + Isopentenyldiphosphate  (cytosol)

16. 1-hydroxy-2-methyl-2-(E)-butenyl 4-diphosphate reductase (dmpp), EC 1.17.1.2
   NADH + H+ + 1-Hydroxy-2-methyl-2-butenyl 4-diphosphate -> H2O + NAD + DMAPP  (cytosol)